Lactobacillus salivarius strain JCM 1042 (Tjmoutinho/Lactobacillus): Primary bile acid biosynthesis
Organism: Ligilactobacillus salivarius
8 reactions and 4 genes.
The model file names no subsystems; reactions are grouped by the subsystem or pathway that their identifiers have in BiGG, VMH, KEGG or MetaCyc, so a group may be only a fragment of its pathway.

- H2O + Taurochenodeoxycholate <-> Taurine + Chenodiol in the cytosol. chenodeoxycholoyltaurine amidohydrolase (EC 3.5.1.24, 3.5.1.74), encoded by 1624__SBML_DOT6SBML_DOT__peg_._512 or 1624__SBML_DOT6SBML_DOT__peg_._902.
- H2O + Taurocholate <-> Taurine + Cholate in the cytosol. Taurocholate amidohydrolase (EC 3.5.1.24), encoded by 1624__SBML_DOT6SBML_DOT__peg_._512 or 1624__SBML_DOT6SBML_DOT__peg_._902.
- H2O + Glycocholate <-> Glycine + Cholate in the cytosol. Glycocholate amidohydrolase (EC 3.5.1.24), encoded by 1624__SBML_DOT6SBML_DOT__peg_._512 or 1624__SBML_DOT6SBML_DOT__peg_._902.
- H2O + Glycochenodeoxycholate <-> Glycine + Chenodiol in the cytosol. Glycochenodeoxycholate amidohydrolase (EC 3.5.1.24), encoded by 1624__SBML_DOT6SBML_DOT__peg_._512 or 1624__SBML_DOT6SBML_DOT__peg_._902.
- Propionyl-CoA + Choloyl-CoA <-> CoA + 3alpha,7alpha,12alpha-Trihydroxy-5beta-24-oxocholestanoyl-CoA in the cytosol. 3alpha,7alpha,12alpha-trihydroxy-5beta-cholanoyl-CoA:propanoyl-CoA C-acyltransferase (EC 2.3.1.176), encoded by 1624__SBML_DOT6SBML_DOT__peg_._899.
- NAD + 3alpha,7alpha,12alpha,24-Tetrahydroxy-5beta-cholestanoyl-CoA <-> NADH + H+ + 3alpha,7alpha,12alpha-Trihydroxy-5beta-24-oxocholestanoyl-CoA in the cytosol. 3alpha,7alpha,12alpha,24-tetrahydroxy-5beta-cholestanoyl-CoA:NAD+ oxidoreductase (EC 1.1.1.35), encoded by 1624__SBML_DOT6SBML_DOT__peg_._1584.
- NAD + 3alpha,7alpha,24-Trihydroxy-5beta-cholestanoyl-CoA <-> NADH + H+ + 3alpha,7alpha-Dihydroxy-5beta-24-oxocholestanoyl-CoA in the cytosol. 3alpha,7alpha,24-trihydroxy-5beta-cholestanoyl-CoA:NAD+ oxidoreductase (EC 1.1.1.35), encoded by 1624__SBML_DOT6SBML_DOT__peg_._1584.
- Propionyl-CoA + Chenodeoxycholoyl-CoA <-> CoA + 3alpha,7alpha-Dihydroxy-5beta-24-oxocholestanoyl-CoA in the cytosol. Propanoyl-CoA:acetyl-CoA C-acyltransferase (EC 2.3.1.176), encoded by 1624__SBML_DOT6SBML_DOT__peg_._899.